L-leucine degradation IV (Stickland reaction) in an organism or community that the file does not name
Subsystem of bin1 (pavan-kumar-s/community_modelling), a genome-scale metabolic model of an organism or community that the file does not name. It holds 3 reactions and 2 genes.

- 2-Oxoglutarate + L-Leucine <-> L-Glutamate + 4MOP in the cytosol. L-Leucine:2-oxoglutarate aminotransferase (EC 2.6.1.42), encoded by NODE_2_486293_485130 or NODE_32_5640_6524.
- 2-Oxoglutarate + L-Valine <-> L-Glutamate + 3-Methyl-2-oxobutanoate in the cytosol. L-Valine:2-oxoglutarate aminotransferase (EC 2.6.1.42), encoded by NODE_2_486293_485130 or NODE_32_5640_6524.
- 2-Oxoglutarate + L-Isoleucine <-> L-Glutamate + 3MOP in the cytosol. L-Isoleucine:2-oxoglutarate aminotransferase (EC 2.6.1.42), encoded by NODE_2_486293_485130 or NODE_32_5640_6524.

Genes: NODE_2_486293_485130, NODE_32_5640_6524